1717.498 (emmamglass/Bacterial_Pathogens_GENRE_Database): Carotenoid biosynthesis
Organism: Corynebacterium diphtheriae
5 reactions and 2 genes.
The model file names no subsystems; reactions are grouped by the subsystem or pathway that their identifiers have in BiGG, VMH, KEGG or MetaCyc, so a group may be only a fragment of its pathway.
The model names genes by KEGG entries, such as cee:CENDO_09930. These are probably homologs, not this organism's own genes.

1. Prephytoene-Diphosphate Synthase (rxn27520_c), EC 2.5.1.32, 2.5.1.99
   2 Geranylgeranyl diphosphate -> PPi + H+ + Prephytoene diphosphate  (cytosol)
   Genes: cee:CENDO_09930

2. Prephytoene-Diphosphate Synthase (rxn28890_c), EC 2.5.1.32
   Prephytoene diphosphate <-> 15-cis-Phytoene + PPi + H+  (cytosol)
   Genes: cee:CENDO_09930

3. 15-cis-phytoene:acceptor oxidoreductase (rxn16538_c), EC 1.3.99.28, 1.3.99.29, 1.3.99.30
   15-cis-Phytoene + A <-> Phytofluene + AH2  (cytosol)
   Genes: aau:AAur_0318

4. Neurosporene, hydrogen-donor:oxygen oxidoreductase (rxn06792_c), EC 1.3.5.6, 1.3.99.26, 1.3.99.30
   Neurosporene + O2 + AH2 <-> Lycopene + 2 H2O + A  (cytosol)
   Genes: aau:AAur_0318

5. PSase (rxn28382_c), EC 2.5.1.32
   Prephytoene diphosphate <-> Phytoene + PPi + H+  (cytosol)
   Genes: cee:CENDO_09930

Genes: cee:CENDO_09930, aau:AAur_0318